ethiin metabolism in an organism or community that the file does not name
Subsystem of metaCycRxns (SysBioChalmers/RAVEN), a genome-scale metabolic model of an organism or community that the file does not name. It holds 5 reactions.

- O-Acetyl-L-serine + 1-ethanethiol => Acetate + (2R)-2-azaniumyl-3-(ethylsulfanyl)propanoate + H+. RXN-8919, no gene assigned. PMID 16010345.
- (2R)-2-azaniumyl-3-(ethylsulfanyl)propanoate + O2 + H2O => 3-(ethylsulfinyl)-L-alanine + H2O2. RXN-8915, no gene assigned.
- 3-(ethylsulfinyl)-L-alanine => Dehydroalanine + ethylsulfenate. RXN-8916 (EC 4.4.1.4), no gene assigned. PMID 10759524, 9799098.
- Dehydroalanine + H2O => NH3 + Pyruvate. 2-Aminoacrylate aminohydrolase, no gene assigned. PMID 17174334.
- 2 ethylsulfenate => diethyl thiosulfinate + H2O. RXN-16200, no gene assigned.